Starch and sucrose metabolism in Saccharomyces cerevisiae S288C
Subsystem of Model Exported from COBRA Toolbox (hongzhonglu/yeast_GEM_multi_omics_analysis), a genome-scale metabolic model of Saccharomyces cerevisiae S288C. It holds 12 reactions and 21 genes.

reaction | equation | compartment | EC | gene rule | PMID
1,3-beta-glucan synthase | UDP-D-glucose => (1->3)-beta-D-glucan + H+ + UDP | cytoplasm | - | (RHO1 and FKS1) or (RHO1 and GSC2) or (RHO1 and FKS3) | -
1,6-beta-glucan synthase | UDP-D-glucose => (1->6)-beta-D-glucan + H+ + UDP | cytoplasm | - | SKN1 or KRE6 | -
alpha,alpha-trehalose-phosphate synthase (UDP-forming) | D-glucose 6-phosphate + UDP-D-glucose => alpha,alpha-trehalose 6-phosphate + H+ + UDP | cytoplasm | - | (TPS1 and TPS2 and TSL1) or (TPS1 and TPS2 and TPS3) | -
trehalose-phosphatase | alpha,alpha-trehalose 6-phosphate + H2O => phosphate + trehalose | cytoplasm | - | (TPS1 and TPS2 and TSL1) or (TPS1 and TPS2 and TPS3) | -
exo-1,3-beta-glucan glucohydrase | (1->3)-beta-D-glucan + H2O => D-glucose | cytoplasm | - | EXG2 or BGL2 or EXG1 or DSE4 or SPR1 | -
glycogen (starch) synthase | UDP-D-glucose => glycogen + H+ + UDP | cytoplasm | - | (GSY1 and GLG2) or (GSY1 and GLG1) or (GLG2 and GSY2) or (GLG1 and GSY2) | -
sucrose hydrolyzing enzyme | H2O + sucrose => D-fructose + D-glucose | cytoplasm | - | SUC2 | -
sucrose glucohydrolase | H2O + sucrose <=> D-fructose + D-glucose | cytoplasm | - | IMA2 | -
Isomaltose 6-alpha-D-glucanohydrolase | H2O + Isomaltose <=> D-glucose + alpha-D-Glucose | cytoplasm | - | IMA2 | -
Dextrin 6-alpha-D-glucanohydrolase | 2 H2O + Dextrin <=> 2 D-glucose | cytoplasm | - | IMA2 | -
Oligo-1,6-glucosidase IMA2 (EC 3.2.1.10) (Alpha-glucosidase) (Isomaltase 2) | H2O + Starch <=> 2 alpha-D-Glucose | cytoplasm | - | IMA2 | -
alpha-glucosidase | H2O + 6-O-alpha-D-glucopyranosyl-D-fructofuranose => D-fructose + D-glucose | cytoplasm | - | - | -